SRR9275274.asm1 (Gibbons-Lab/2021_microbiome_course_data): Nucleotide Metabolism
Organism: an organism or community that the file does not name
47 reactions and 17 genes.
The model file names no subsystems; reactions are grouped by the subsystem or pathway that their identifiers have in BiGG, VMH, KEGG or MetaCyc, so a group may be only a fragment of its pathway.

1. Adenylate kinase (Inorganic triphosphate) (ADK2), EC 2.7.4.3
   AMP + Inorganic triphosphate <=> ADP + Diphosphate  (cytosol)
   Genes: k141_67_170

2. Adenylate kinase (Inorganic triphosphate) (ADK2_1)
   AMP + Inorganic triphosphate <=> ADP + Diphosphate  (cytosol)
   Genes: k141_67_170

3. NCAIR synthetase and NCAIR mutase (AIRC4)
   5-amino-1-(5-phospho-D-ribosyl)imidazole + ATP + Bicarbonate => 5-amino-1-(5-phospho-D-ribosyl)imidazole-4-carboxylate + ADP + H+ + Phosphate  (cytosol)
   Genes: k141_99_108

4. Aspartate carbamoyltransferase (ASPCT_2)
   L-Aspartate + Carbamoyl phosphate => N-Carbamoyl-L-aspartate + H+ + Phosphate  (cytosol)
   Genes: k141_37_88

5. ATP pyridoxal 5'-phosphotransferase (ATPX5P)
   ATP + Pyridoxamine => ADP + Pyridoxamine 5'-phosphate + H+  (cytosol)
   Genes: k141_37_63

6. DTTP cytidine 5'-phosphotransferase (CDDTPP)
   Cytidine + DTTP <=> CMP + DTDP + H+  (cytosol)
   Genes: k141_28_83

7. CMP deaminase (CMPDAi), EC 3.5.4.12
   CMP + H2O + H+ => Ammonium + UMP  (cytosol)
   Genes: k141_67_206

8. CTP synthase  NH3 (CTPS1), EC 6.3.4.2
   ATP + Ammonium + UTP => ADP + CTP + 2 H+ + Phosphate  (cytosol)
   Genes: k141_37_120

9. Cytidine kinase (ATP) (CYTDK1_1)
   ATP + Cytidine => ADP + CMP + H+  (cytosol)
   Genes: k141_28_83

10. Cytidine kinase (GTP) (CYTDK2_1)
   Cytidine + GTP => CMP + GDP + H+  (cytosol)
   Genes: k141_28_83

11. Cytidylate kinase (dCMP,dGTP) (CYTK11_1)
   Cytidine + DGTP <=> CMP + DGDP + H+  (cytosol)
   Genes: k141_28_83

12. DATP cytidine 5'-phosphotransferase (DACTPP)
   Cytidine + DATP => CMP + DADP + H+  (cytosol)
   Genes: k141_28_83

13. DATP uridine 5'-phosphotransferase (DAUPP)
   DATP + Uridine => DADP + UMP + H+  (cytosol)
   Genes: k141_28_83

14. DCTP cytidine 5'-phosphotransferase (DCPP)
   Cytidine + DCTP => CMP + DCDP + H+  (cytosol)
   Genes: k141_28_83

15. DGTP uridine 5'-phosphotransferase (DGUPP)
   DGTP + Uridine => DGDP + UMP + H+  (cytosol)
   Genes: k141_28_83

16. Dihydoorotic acid dehydrogenase NAD (DHORD6)
   (S)-Dihydroorotate + NAD+ => H+ + NADH + Orotate  (cytosol)
   Genes: k141_23_29 and k141_23_30

17. Deoxyribokinase (DRBK_1)
   ATP + Deoxyribose => 2-Deoxy-D-ribose 5-phosphate + ADP + H+  (cytosol)
   Genes: k141_30_76

18. DTTP uridine 5'-phosphotransferase (DTUPP)
   DTTP + Uridine => DTDP + UMP + H+  (cytosol)
   Genes: k141_28_83

19. DUTP cytidine 5'-phosphotransferase (DUCYTP)
   Cytidine + DUTP => CMP + DUDP + H+  (cytosol)
   Genes: k141_28_83

20. DUTP uridine 5'-phosphotransferase (DUUPP)
   DUTP + Uridine => DUDP + UMP + H+  (cytosol)
   Genes: k141_28_83

21. Glutamyl-tRNA synthetase (GLUTRS_3)
   ATP + L-Glutamate + TRNA (Glu) => AMP + L-Glutamyl-tRNA(Glu) + Diphosphate  (cytosol)
   Genes: k141_97_4

22. 5-Methylcytosine aminohydrolase (MCSNAH), EC 3.5.4.1
   5-Methylcytosine + H2O + H+ => Ammonium + Thymine  (cytosol)
   Genes: k141_46_35

23. Nucleoside triphosphate pyrophosphorylase (ditp) (NTPP10_1)
   DITP(4-) + H2O => DIMP C10H12N4O7P + Diphosphate + H+  (cytosol)
   Genes: k141_15_55

24. Nucleoside triphosphate pyrophosphorylase (xtp) (NTPP11_1)
   H2O + XTP => Diphosphate + Xanthosine 5'-phosphate + H+  (cytosol)
   Genes: k141_15_55

25. Nucleoside triphosphate pyrophosphorylase (dgtp) (NTPP1_1)
   DGTP + H2O => DGMP + Diphosphate + H+  (cytosol)
   Genes: k141_15_55

26. Nucleoside triphosphate pyrophosphorylase (gtp) (NTPP2_1)
   GTP + H2O => GMP + Diphosphate + H+  (cytosol)
   Genes: k141_15_55

27. Nucleoside triphosphate pyrophosphorylase (utp) (NTPP8_1)
   H2O + UTP => Diphosphate + UMP + H+  (cytosol)
   Genes: k141_15_55

28. Nucleoside triphosphate pyrophosphorylase (itp) (NTPP9_1)
   H2O + ITP => IMP + Diphosphate + H+  (cytosol)
   Genes: k141_15_55

29. Purine-nucleoside phosphorylase (Adenosine) (PUNP1_1)
   Adenosine + Phosphate <=> Adenine + Alpha-D-Ribose 1-phosphate  (cytosol)
   Genes: k141_89_146

30. Purine-nucleoside phosphorylase (Deoxyadenosine) (PUNP2_1)
   Deoxyadenosine + Phosphate <=> 2-Deoxy-D-ribose 1-phosphate + Adenine  (cytosol)
   Genes: k141_89_146

31. Deoxyuridine phosphorylase (DURIPP_1)
   Deoxyuridine + Phosphate <=> 2-Deoxy-D-ribose 1-phosphate + Uracil  (cytosol)
   Genes: k141_89_146

32. Purine-nucleoside phosphorylase (Deoxyguanosine) (PUNP4_1)
   Deoxyguanosine + Phosphate <=> 2-Deoxy-D-ribose 1-phosphate + Guanine  (cytosol)
   Genes: k141_89_146

33. Purine-nucleoside phosphorylase (Deoxyinosine) (PUNP6_1)
   Deoxyinosine + Phosphate <=> 2-Deoxy-D-ribose 1-phosphate + Hypoxanthine  (cytosol)
   Genes: k141_89_146

34. Purine-nucleoside phosphorylase (Inosine) (PUNP5_1)
   Inosine + Phosphate <=> Hypoxanthine + Alpha-D-Ribose 1-phosphate  (cytosol)
   Genes: k141_89_146

35. Purine-nucleoside phosphorylase (Xanthosine) (PUNP7_1)
   Phosphate + Xanthosine <=> Alpha-D-Ribose 1-phosphate + Xanthine  (cytosol)
   Genes: k141_89_146

36. Pyrimidine-nucleoside phosphorylase (cytosine) (PYNP1_1)
   Cytidine + Phosphate <=> Cytosine + Alpha-D-Ribose 1-phosphate  (cytosol)

37. Purine-nucleoside phosphorylase (Guanosine) (PUNP3_1)
   Guanosine + Phosphate => Guanine + Alpha-D-Ribose 1-phosphate  (cytosol)
   Genes: k141_89_146

38. Thymidine kinase (ATP:thymidine) (TMDK1_1)
   ATP + Thymidine => ADP + DTMP + H+  (cytosol)
   Genes: k141_86_38

39. UTP cytidine 5'-phosphotransferase (UCPP)
   Cytidine + UTP => CMP + UDP + H+  (cytosol)
   Genes: k141_28_83

40. DCTP uridine 5'-phosphotransferase (UDCTPP)
   DCTP + Uridine => DCDP + UMP + H+  (cytosol)
   Genes: k141_28_83

41. UTP uridine 5'-phosphotransferase (UDUPP)
   Uridine + UTP => UDP + UMP + H+  (cytosol)
   Genes: k141_28_83

42. Uridine kinase (ATP:Uridine) (URIK1_1)
   ATP + Uridine => ADP + UMP + H+  (cytosol)
   Genes: k141_28_83

43. Uridine kinase (GTP:Uridine) (URIK2_1)
   GTP + Uridine => GDP + UMP + H+  (cytosol)
   Genes: k141_28_83

44. Uridine kinase (ITP:Uridine) (URIK3_1)
   ITP + Uridine => IDP + UMP + H+  (cytosol)
   Genes: k141_28_83

45. ITP cytidine 5'-phosphotransferase (UUPP)
   Cytidine + ITP => CMP + IDP + H+  (cytosol)
   Genes: k141_38_99

46. Deoxyuridine kinase (ATP:Deoxyuridine) (DURIK1_1)
   ATP + Deoxyuridine => ADP + DUMP + H+  (cytosol)
   Genes: k141_86_38

47. 5'-nucleotidase (dUMP) (NTD1_1)
   DUMP + H2O => Deoxyuridine + Phosphate  (cytosol)
   Genes: k141_32_34 or k141_86_38